Pantothenate and CoA biosynthesis in Cardinium endosymbiont cEper1 of Encarsia pergandiella
Subsystem of KBase model GCF_000304455.1, a genome-scale metabolic model of Cardinium endosymbiont cEper1 of Encarsia pergandiella. It holds 10 reactions.
The model file names no subsystems; reactions are grouped by the subsystem or pathway that their identifiers have in BiGG, VMH, KEGG or MetaCyc, so a group may be only a fragment of its pathway.

- NADPH + H+ + ALCTT => NADP + 2,3-Dihydroxy-isovalerate in the cytosol. 2,3-Dihydroxy-3-methylbutanoate:NADP+ oxidoreductase (isomerizing) (EC 1.1.1.86), no gene assigned.
- 2,3-Dihydroxy-isovalerate => H2O + 3-Methyl-2-oxobutanoate in the cytosol. 2,3-Dihydroxy-3-methylbutanoate hydro-lyase (EC 4.2.1.9), no gene assigned.
- H2O + 3-Methyl-2-oxobutanoate + 5-10-Methylenetetrahydrofolate => Tetrahydrofolate + 2-Dehydropantoate in the cytosol. 5,10-Methylenetetrahydrofolate:3-methyl-2-oxobutanoate hydroxymethyltransferase (EC 2.1.2.11), no gene assigned.
- NADPH + H+ + 2-Dehydropantoate => NADP + Pantoate in the cytosol. (R)-Pantoate:NADP+ 2-oxidoreductase (EC 1.1.1.169), no gene assigned.
- ATP + PAN => ADP + H+ + 4-phosphopantothenate in the cytosol. ATP:pantothenate 4'-phosphotransferase (EC 2.7.1.33), no gene assigned.
- ATP + L-Cysteine + 4-phosphopantothenate => PPi + AMP + 2 H+ + (R)-4'-Phosphopantothenoyl-L-cysteine in the cytosol. (R)-4'-Phosphopantothenate:L-cysteine ligase (EC 6.3.2.5, 6.3.2.51), no gene assigned.
- H+ + (R)-4'-Phosphopantothenoyl-L-cysteine => CO2 + Phosphopantetheine in the cytosol. N-[(R)-4'-Phosphopantothenoyl]-L-cysteine carboxy-lyase (EC 4.1.1.36), no gene assigned.
- 2 H+ + Phosphopantetheine + apo-ACP => H2O + ACP in the cytosol. [Acyl-carrier-protein] 4'-pantetheine-phosphohydrolase (EC 3.1.4.14), no gene assigned.
- ATP + Phosphopantetheine => PPi + Dephospho-CoA in the cytosol. ATP:pantetheine-4'-phosphate adenylyltransferase (EC 2.7.7.3), no gene assigned.
- ATP + Dephospho-CoA => ADP + CoA + H+ in the cytosol. ATP:dephospho-CoA 3'-phosphotransferase (EC 2.7.1.24), no gene assigned.